1122979.3 (emmamglass/bacterialvaginosis_interactions): Nitrogen metabolism
Organism: Prevotella amnii DSM 23384 = JCM 14753
4 reactions and 7 genes.
The model file names no subsystems; reactions are grouped by the subsystem or pathway that their identifiers have in BiGG, VMH, KEGG or MetaCyc, so a group may be only a fragment of its pathway.
The model names genes by KEGG entries, such as pfus:ADJ77_02255. These are probably homologs, not this organism's own genes.

1. ATP:carbamate phosphotransferase (rxn01016_c), EC 2.7.2.2
   Carbamate + ATP <-> ADP + Carbamoylphosphate  (cytosol)
   Genes: haxi:HAALTHF_04080n or pfus:ADJ77_02255 or ctc:CTC_01706 or csto:CGC58_04905 or pmz:HMPREF0659_A5880

2. Hydroxylamine Reductase (Nadh) (rxn27936_c), EC 1.7.1.10, 1.7.99.1
   Hydroxylamine + NADH + 2 H+ -> H2O + NAD + NH3  (cytosol)
   Genes: mew:MSWAN_2151

3. reduced ferredoxin:dinitrogen oxidoreductase (ATP-hydrolysing) (rxn06874_c), EC 1.18.6.1
   N2 + 16 H2O + 16 ATP + 8 Reducedferredoxin <-> 16 ADP + 16 Phosphate + 2 NH3 + 6 H+ + 8 Oxidizedferredoxin + H2  (cytosol)
   Genes: csq:CSCA_0915

4. Ammonia:ferredoxin oxidoreductase (rxn05893_c), EC 1.7.7.1
   2 H2O + NH3 + 6 Oxidizedferredoxin <-> Nitrite + 7 H+ + 6 Reducedferredoxin  (cytosol)

Genes: haxi:HAALTHF_04080n, pfus:ADJ77_02255, ctc:CTC_01706, csto:CGC58_04905, pmz:HMPREF0659_A5880, csq:CSCA_0915, mew:MSWAN_2151